Pantothenate and CoA biosynthesis in an organism or community that the file does not name
Subsystem of bin90.mdl (vicru93/Community-scale-metabolic-modelling-in-AD), a genome-scale metabolic model of an organism or community that the file does not name. It holds 13 reactions and 14 genes.
The model file names no subsystems; reactions are grouped by the subsystem or pathway that their identifiers have in BiGG, VMH, KEGG or MetaCyc, so a group may be only a fragment of its pathway.

- ATP + PAN → ADP + H+ + 4-phosphopantothenate in the cytosol. ATP:pantothenate 4'-phosphotransferase (EC 2.7.1.33), encoded by bin90.fa_assembly.RAST.CDS.770 and bin90.fa_assembly.RAST.CDS.770_mRNA.
- CTP + L-Cysteine + 4-phosphopantothenate → PPi + CMP + 2 H+ + (R)-4'-Phosphopantothenoyl-L-cysteine in the cytosol. (R)-4'-Phosphopantothenate:L-cysteine ligase (EC 6.3.2.5), encoded by bin90.fa_assembly.RAST.CDS.2298 and bin90.fa_assembly.RAST.CDS.2299.
- H+ + (R)-4'-Phosphopantothenoyl-L-cysteine → CO2 + Phosphopantetheine in the cytosol. N-[(R)-4'-Phosphopantothenoyl]-L-cysteine carboxy-lyase (EC 4.1.1.36), encoded by bin90.fa_assembly.RAST.CDS.2298 and bin90.fa_assembly.RAST.CDS.2299.
- ATP + Phosphopantetheine → PPi + Dephospho-CoA in the cytosol. ATP:pantetheine-4'-phosphate adenylyltransferase (EC 2.7.7.3), encoded by bin90.fa_assembly.RAST.CDS.1989_mRNA and bin90.fa_assembly.RAST.CDS.1989.
- ATP + Dephospho-CoA → ADP + CoA + H+ in the cytosol. ATP:dephospho-CoA 3'-phosphotransferase (EC 2.7.1.24), encoded by bin90.fa_assembly.RAST.CDS.318_mRNA and bin90.fa_assembly.RAST.CDS.318.
- ATP + L-Cysteine + 4-phosphopantothenate → PPi + AMP + 2 H+ + (R)-4'-Phosphopantothenoyl-L-cysteine in the cytosol. (R)-4'-Phosphopantothenate:L-cysteine ligase (EC 6.3.2.5, 6.3.2.51), encoded by bin90.fa_assembly.RAST.CDS.2298 and bin90.fa_assembly.RAST.CDS.2299.
- ATP + N-Pantothenoylcysteine → ADP + H+ + (R)-4'-Phosphopantothenoyl-L-cysteine in the cytosol. ATP:pantothenate 4'-phosphotransferase (EC 2.7.1.33), encoded by bin90.fa_assembly.RAST.CDS.770 and bin90.fa_assembly.RAST.CDS.770_mRNA.
- ATP + Pantetheine → ADP + H+ + Phosphopantetheine in the cytosol. ATP:pantothenate 4'-phosphotransferase (EC 2.7.1.34, 2.7.1.33), encoded by bin90.fa_assembly.RAST.CDS.770 and bin90.fa_assembly.RAST.CDS.770_mRNA.
- 2 Pyruvate + H+ → ALCTT + CO2 in the cytosol. pyruvate:pyruvate acetaldehydetransferase (decarboxylating) (EC 2.2.1.6), no gene assigned.
- NADPH + H+ + ALCTT → NADP + 2,3-Dihydroxy-isovalerate in the cytosol. 2,3-Dihydroxy-3-methylbutanoate:NADP+ oxidoreductase (isomerizing) (EC 1.1.1.86), no gene assigned.
- 2,3-Dihydroxy-isovalerate → H2O + 3-Methyl-2-oxobutanoate in the cytosol. 2,3-Dihydroxy-3-methylbutanoate hydro-lyase (EC 4.2.1.9), encoded by bin90.fa_assembly.RAST.CDS.493 and bin90.fa_assembly.RAST.CDS.386 and bin90.fa_assembly.RAST.CDS.386_mRNA and bin90.fa_assembly.RAST.CDS.493_mRNA.
- H2O + 3-Methyl-2-oxobutanoate + 5-10-Methylenetetrahydrofolate ⇌ Tetrahydrofolate + 2-Dehydropantoate in the cytosol. 5,10-Methylenetetrahydrofolate:3-methyl-2-oxobutanoate hydroxymethyltransferase (EC 2.1.2.11), encoded by bin90.fa_assembly.RAST.CDS.421 and bin90.fa_assembly.RAST.CDS.421_mRNA.
- CoA + apo-ACP → Adenosine 3-5-bisphosphate + ACP in the cytosol. CoA:apo-[acyl-carrier-protein] pantetheinephosphotransferase (EC 2.7.8.-, 2.7.8.7), no gene assigned.